Cardiolipin Biosynthesis CL(8:0/i-15:0/16:0/16:0) (SMP0393464)

Organism: Homo sapiens
Category: Metabolite Pathway / Metabolic

Description
Cardiolipin (CL) is an important component of the inner mitochondrial membrane where it constitutes about 20% of the total lipid composition. It is essential for the optimal function of numerous enzymes that are involved in mitochondrial energy metabolism (Wikipedia). Cardiolipin biosynthesis occurs mainly in the mitochondria, but there also exists an alternative synthesis route for CDP-diacylglycerol that takes place in the endoplasmic reticulum. This second route may supplement this pathway. All membrane-localized enzymes are coloured dark green in the image. First, dihydroxyacetone phosphate (or glycerone phosphate) from glycolysis is used by the cytosolic enzyme glycerol-3-phosphate dehydrogenase [NAD(+)] to synthesize sn-glycerol 3-phosphate. Second, the mitochondrial outer membrane enzyme glycerol-3-phosphate acyltransferase esterifies an acyl-group to the sn-1 position of sn-glycerol 3-phosphate to form 1-acyl-sn-glycerol 3-phosphate (lysophosphatidic acid or LPA). Third, the enzyme 1-acyl-sn-glycerol-3-phosphate acyltransferase converts LPA into phosphatidic acid (PA or 1,2-diacyl-sn-glycerol 3-phosphate) by esterifying an acyl-group to the sn-2 position of the glycerol backbone. PA is then transferred to the inner mitochondrial membrane to continue cardiolipin synthesis. Fourth, magnesium-dependent phosphatidate cytidylyltransferase catalyzes the conversion of PA into CDP-diacylglycerol. Fifth, CDP-diacylglycerol--glycerol-3-phosphate 3-phosphatidyltransferase synthesizes phosphatidylglycerophosphate (PGP). Sixth, phosphatidylglycerophosphatase and protein-tyrosine phosphatase dephosphorylates PGP to form phosphatidylglycerol (PG). Last, cardiolipin synthase catalyzes the synthesis of cardiolipin by transferring a phosphatidyl group from a second CDP-diacylglycerol to PG. It requires a divalent metal cation cofactor.

Proteins
Glycerol-3-phosphate dehydrogenase [NAD(+)], cytoplasmic (GPD1, P21695); 1-Acyl-sn-glycerol-3-phosphate acyltransferase epsilon (AGPAT5, Q9NUQ2); Phosphatidate cytidylyltransferase 2 (CDS2, O95674); CDP-diacylglycerol--glycerol-3-phosphate 3-phosphatidyltransferase, mitochondrial (PGS1, Q32NB8); Phosphatidylglycerophosphatase and protein-tyrosine phosphatase 1 (PTPMT1, Q8WUK0); Cardiolipin synthase (CRLS1, Q9UJA2); Glycerol-3-phosphate acyltransferase

Genes in the diagram
GPAM

Metabolites
CDP-DG(16:0/16:0); Coenzyme A; Cytidine monophosphate; Cytidine triphosphate; Dihydroxyacetone phosphate; Glycerol 3-phosphate; Hydrogen Ion; Isopentadecanoyl-CoA; LysoPA(8:0/0:0); NAD; NADH; Octanoyl-CoA; PA(8:0/i-15:0); PG(16:0/16:0); Phosphate; Pyrophosphate; Water

Reactions among these elements
1. Dihydroxyacetone phosphate + NADH => Glycerol 3-phosphate + NAD; catalysed by Glycerol-3-phosphate dehydrogenase [NAD(+)], cytoplasmic (GPD1)
2. Octanoyl-CoA + Glycerol 3-phosphate => Coenzyme A + LysoPA(8:0/0:0); catalysed by Glycerol-3-phosphate acyltransferase (GPAM)
3. LysoPA(8:0/0:0) + Isopentadecanoyl-CoA => Coenzyme A + PA(8:0/i-15:0); catalysed by 1-Acyl-sn-glycerol-3-phosphate acyltransferase epsilon

References
PMID 16678169, PMID 21173190, PMID 22409430, PMID 16460752, PMID 24549054, PMID 7772607, PMID 14702039, PMID 17974005